unknown_taxon_SEED_model (freiburgermsu/CommScores): Biotin metabolism
Organism: an organism or community that the file does not name
8 reactions and 16 genes.
The model file names no subsystems; reactions are grouped by the subsystem or pathway that their identifiers have in BiGG, VMH, KEGG or MetaCyc, so a group may be only a fragment of its pathway.

1. Biotin sulfoxide reductase (rxn08179_c0)
   NADPH + H+ + d-biotin d-sulfoxide -> H2O + NADP + BIOT  (cytosol)
   Genes: PAg2_S8_assembly.RAST.CDS.1337 or (PAg2_S8_assembly.RAST.CDS.2155 or PAg2_S8_assembly.RAST.CDS.2155_mRNA or PAg2_S8_assembly.RAST.CDS.4079 or PAg2_S8_assembly.RAST.CDS.4079_mRNA) or PAg2_S8_assembly.RAST.CDS.1337

2. Biotin:CoA ligase (AMP-forming) (rxn00792_c0), EC 6.2.1.11, 6.3.4.10, 6.3.4.11
   ATP + BIOT -> PPi + Biotinyl-5-AMP  (cytosol)
   Genes: PAg2_S8_assembly.RAST.CDS.4574

3. Biotinyl-5'-AMP:apo-[carboxylase] ligase (AMP-forming) (rxn06864_c0), EC 6.3.4.10, 6.3.4.11, 6.3.4.15
   Biotinyl-5-AMP + Apo-[carboxylase] <-> AMP + H+ + Holo-[carboxylase]  (cytosol)
   Genes: PAg2_S8_assembly.RAST.CDS.4574

4. 6 Carboxyhexanoyl CoA L alanine C carboxyhexanoyltransferase decarboxylating (rxn02297_c0), EC 2.3.1.47
   L-Alanine + H+ + Pimeloyl-CoA -> CoA + CO2 + 8-Amino-7-oxononanoate  (cytosol)
   Genes: PAg2_S8_assembly.RAST.CDS.58 or PAg2_S8_assembly.RAST.CDS.58_mRNA

5. S-Adenosyl-L-methionine:8-amino-7-oxononanoate aminotransferase (rxn02312_c0), EC 2.6.1.62
   S-Adenosyl-L-methionine + 8-Amino-7-oxononanoate <-> 7-8-Diaminononanoate + S-Adenosyl-4-methylthio-2-oxobutanoate  (cytosol)
   Genes: PAg2_S8_assembly.RAST.CDS.56 or PAg2_S8_assembly.RAST.CDS.56_mRNA

6. 7,8-Diaminononanoate:carbon-dioxide cyclo-ligase (rxn02277_c0), EC 6.3.3.3
   ATP + CO2 + 7-8-Diaminononanoate -> ADP + Phosphate + 3 H+ + Dethiobiotin  (cytosol)
   Genes: PAg2_S8_assembly.RAST.CDS.60 or PAg2_S8_assembly.RAST.CDS.60_mRNA or PAg2_S8_assembly.RAST.CDS.862 or PAg2_S8_assembly.RAST.CDS.862_mRNA

7. pimelyl acyl carrier protein methyl ester hydrolase (rxn16573_c0), EC 3.1.1.85
   H2O + O-[S-(6-methoxycarbonylhexanoyl)pantetheine-4'-phosphoryl]-L-serine(1-) residue <-> Methanol + 7-Hydroxy-7-oxoheptanoyl-[acyl-carrier protein]  (cytosol)
   Genes: PAg2_S8_assembly.RAST.CDS.2722 or PAg2_S8_assembly.RAST.CDS.2722_mRNA

8. RXN-11484 (rxn21864_c0), EC 2.3.1.47
   L-Alanine + H+ + 7-Hydroxy-7-oxoheptanoyl-[acyl-carrier protein] -> CO2 + 8-Amino-7-oxononanoate + ACP  (cytosol)
   Genes: PAg2_S8_assembly.RAST.CDS.58 or PAg2_S8_assembly.RAST.CDS.58_mRNA